Lactobacillus crispatus strain VMC4 (Tjmoutinho/Lactobacillus): Pentose and glucuronate interconversions
Organism: Lactobacillus crispatus
8 reactions and 11 genes.
The model file names no subsystems; reactions are grouped by the subsystem or pathway that their identifiers have in BiGG, VMH, KEGG or MetaCyc, so a group may be only a fragment of its pathway.

1. L-ribulose-5-phosphate 4-epimerase, EC 5.1.3.4
   L-ribulose-5-phosphate ⇌ D-Xylulose5-phosphate  (cytosol)
   Genes: 47770_._29_._peg_._524

2. D-xylose aldose-ketose-isomerase, EC 5.3.1.5
   Xylose ⇌ D-Lyxulose  (cytosol)
   Genes: 47770_._29_._peg_._1627

3. UTP:alpha-D-glucose-1-phosphate uridylyltransferase, EC 2.7.7.9
   UTP + Glucose-1-phosphate ⇌ PPi + UDP-glucose  (cytosol)
   Genes: 47770_._29_._peg_._374

4. rxn05122, EC 3.2.1.67
   H2O + Digalacturonate ⇌ 2 D-Galacturonate  (cytosol)
   Genes: 47770_._29_._peg_._2020

5. L-ribulose-5-phosphate 3-epimerase, EC 5.-.-.-, 5.1.3.1, 5.1.3.22
   L-ribulose-5-phosphate ⇌ L-Xylulose 5-phosphate  (cytosol)
   Genes: 47770_._29_._peg_._2405

6. L-Arabitol:NADP+ 1-oxidoreductase, EC 1.1.1.21
   NADP + L-Lyxitol ⇌ NADPH + H+ + L-Arabinose  (cytosol)
   Genes: 47770_._29_._peg_._1463 or 47770_._29_._peg_._2171

7. L-Arabinose aldose-ketose-isomerase, EC 5.3.1.4
   L-Arabinose ⇌ L-Ribulose  (cytosol)
   Genes: 47770_._29_._peg_._1621 or 47770_._29_._peg_._414

8. L-xylulose 1-phosphate glycolaldehyde-lyase (glycerone-phosphate-forming), EC 4.1.2.19
   L-Xylulose 1-phosphate ⇌ Glycerone-phosphate + Glycolaldehyde  (cytosol)
   Genes: 47770_._29_._peg_._461 or 47770_._29_._peg_._522